# Cardiolipin Biosynthesis CL(20:4(5Z,8Z,11Z,14Z)/14:0/22:6(4Z,7Z,10Z,13Z,16Z,19Z)/22:5(4Z,7Z,10Z,13Z,16Z)) (SMP0229352)

Organism: Homo sapiens
Category: Metabolite Pathway / Metabolic

## Description
Cardiolipin (CL) is an important component of the inner mitochondrial membrane where it constitutes about 20% of the total lipid composition. It is essential for the optimal function of numerous enzymes that are involved in mitochondrial energy metabolism (Wikipedia). Cardiolipin biosynthesis occurs mainly in the mitochondria, but there also exists an alternative synthesis route for CDP-diacylglycerol that takes place in the endoplasmic reticulum. This second route may supplement this pathway. All membrane-localized enzymes are coloured dark green in the image. First, dihydroxyacetone phosphate (or glycerone phosphate) from glycolysis is used by the cytosolic enzyme glycerol-3-phosphate dehydrogenase [NAD(+)] to synthesize sn-glycerol 3-phosphate. Second, the mitochondrial outer membrane enzyme glycerol-3-phosphate acyltransferase esterifies an acyl-group to the sn-1 position of sn-glycerol 3-phosphate to form 1-acyl-sn-glycerol 3-phosphate (lysophosphatidic acid or LPA). Third, the enzyme 1-acyl-sn-glycerol-3-phosphate acyltransferase converts LPA into phosphatidic acid (PA or 1,2-diacyl-sn-glycerol 3-phosphate) by esterifying an acyl-group to the sn-2 position of the glycerol backbone. PA is then transferred to the inner mitochondrial membrane to continue cardiolipin synthesis. Fourth, magnesium-dependent phosphatidate cytidylyltransferase catalyzes the conversion of PA into CDP-diacylglycerol. Fifth, CDP-diacylglycerol--glycerol-3-phosphate 3-phosphatidyltransferase synthesizes phosphatidylglycerophosphate (PGP). Sixth, phosphatidylglycerophosphatase and protein-tyrosine phosphatase dephosphorylates PGP to form phosphatidylglycerol (PG). Last, cardiolipin synthase catalyzes the synthesis of cardiolipin by transferring a phosphatidyl group from a second CDP-diacylglycerol to PG. It requires a divalent metal cation cofactor.

## References
PMID 16678169, PMID 21173190, PMID 22409430, PMID 18238778, PMID 24549054, PMID 7772607, PMID 14702039, PMID 17974005